One subsystem of workspaceWorkingMsiModel25Aug (franciscozorrilla/Chalmers-iGEM2018), a genome-scale metabolic model of an organism or community that the file does not name: 16 reactions and 3 genes.

- ATP + 1-phosphatidyl-1D-myo-inositol (1-16:0, 2-16:1) => ADP + H+ + 1-phosphatidyl-1D-myo-inositol 3-phosphate (1-16:0, 2-16:1) in the system. phosphatidylinositol 3-kinase (1-16:0, 2-16:1), vacuolar membrane (EC 2.7.1.137, 2.7.11.1), encoded by KQC45509.1 and KQC42336.1. Reaction included by getModelFromHomology
- ATP + 1-phosphatidyl-1D-myo-inositol 3-phosphate (1-16:0, 2-16:1) => ADP + H+ + 1-phosphatidyl-1D-myo-inositol 3,5-bisphosphate (1-16:0, 2-16:1) in the system. PI 3-P 5-kinase (1-16:0, 2-16:1), vacuolar membrane (EC 2.7.1.150), encoded by KQC44139.1. Reaction included by getModelFromHomology
- ATP + 1-phosphatidyl-1D-myo-inositol (1-16:1, 2-16:1) => ADP + H+ + 1-phosphatidyl-1D-myo-inositol 3-phosphate (1-16:1, 2-16:1) in the system. phosphatidylinositol 3-kinase (1-16:1, 2-16:1), vacuolar membrane (EC 2.7.1.137, 2.7.11.1), encoded by KQC45509.1 and KQC42336.1. Reaction included by getModelFromHomology
- ATP + 1-phosphatidyl-1D-myo-inositol 3-phosphate (1-16:1, 2-16:1) => ADP + H+ + 1-phosphatidyl-1D-myo-inositol 3,5-bisphosphate (1-16:1, 2-16:1) in the system. PI 3-P 5-kinase (1-16:1, 2-16:1), vacuolar membrane (EC 2.7.1.150), encoded by KQC44139.1. Reaction included by getModelFromHomology
- ATP + 1-phosphatidyl-1D-myo-inositol (1-18:0, 2-16:1) => ADP + H+ + 1-phosphatidyl-1D-myo-inositol 3-phosphate (1-18:0, 2-16:1) in the system. phosphatidylinositol 3-kinase (1-18:0, 2-16:1), vacuolar membrane (EC 2.7.1.137, 2.7.11.1), encoded by KQC45509.1 and KQC42336.1. Reaction included by getModelFromHomology
- ATP + 1-phosphatidyl-1D-myo-inositol 3-phosphate (1-18:0, 2-16:1) => ADP + H+ + 1-phosphatidyl-1D-myo-inositol 3,5-bisphosphate (1-18:0, 2-16:1) in the system. PI 3-P 5-kinase (1-18:0, 2-16:1), vacuolar membrane (EC 2.7.1.150), encoded by KQC44139.1. Reaction included by getModelFromHomology
- ATP + 1-phosphatidyl-1D-myo-inositol (1-18:1, 2-16:1) => ADP + H+ + 1-phosphatidyl-1D-myo-inositol 3-phosphate (1-18:1, 2-16:1) in the system. phosphatidylinositol 3-kinase (1-18:1, 2-16:1), vacuolar membrane (EC 2.7.1.137, 2.7.11.1), encoded by KQC45509.1 and KQC42336.1. Reaction included by getModelFromHomology
- ATP + 1-phosphatidyl-1D-myo-inositol 3-phosphate (1-18:1, 2-16:1) => ADP + H+ + 1-phosphatidyl-1D-myo-inositol 3,5-bisphosphate (1-18:1, 2-16:1) in the system. PI 3-P 5-kinase (1-18:1, 2-16:1), vacuolar membrane (EC 2.7.1.150), encoded by KQC44139.1. Reaction included by getModelFromHomology
- ATP + 1-phosphatidyl-1D-myo-inositol (1-16:0, 2-18:1) => ADP + H+ + 1-phosphatidyl-1D-myo-inositol 3-phosphate (1-16:0, 2-18:1) in the system. phosphatidylinositol 3-kinase (1-16:0, 2-18:1), vacuolar membrane (EC 2.7.1.137, 2.7.11.1), encoded by KQC45509.1 and KQC42336.1. Reaction included by getModelFromHomology
- ATP + 1-phosphatidyl-1D-myo-inositol 3-phosphate (1-16:0, 2-18:1) => ADP + H+ + 1-phosphatidyl-1D-myo-inositol 3,5-bisphosphate (1-16:0, 2-18:1) in the system. PI 3-P 5-kinase (1-16:0, 2-18:1), vacuolar membrane (EC 2.7.1.150), encoded by KQC44139.1. Reaction included by getModelFromHomology
- ATP + 1-phosphatidyl-1D-myo-inositol (1-16:1, 2-18:1) => ADP + H+ + 1-phosphatidyl-1D-myo-inositol 3-phosphate (1-16:1, 2-18:1) in the system. phosphatidylinositol 3-kinase (1-16:1, 2-18:1), vacuolar membrane (EC 2.7.1.137, 2.7.11.1), encoded by KQC45509.1 and KQC42336.1. Reaction included by getModelFromHomology
- ATP + 1-phosphatidyl-1D-myo-inositol 3-phosphate (1-16:1, 2-18:1) => ADP + H+ + 1-phosphatidyl-1D-myo-inositol 3,5-bisphosphate (1-16:1, 2-18:1) in the system. PI 3-P 5-kinase (1-16:1, 2-18:1), vacuolar membrane (EC 2.7.1.150), encoded by KQC44139.1. Reaction included by getModelFromHomology
- ATP + 1-phosphatidyl-1D-myo-inositol (1-18:0, 2-18:1) => ADP + H+ + 1-phosphatidyl-1D-myo-inositol 3-phosphate (1-18:0, 2-18:1) in the system. phosphatidylinositol 3-kinase (1-18:0, 2-18:1), vacuolar membrane (EC 2.7.1.137, 2.7.11.1), encoded by KQC45509.1 and KQC42336.1. Reaction included by getModelFromHomology
- ATP + 1-phosphatidyl-1D-myo-inositol 3-phosphate (1-18:0, 2-18:1) => ADP + H+ + 1-phosphatidyl-1D-myo-inositol 3,5-bisphosphate (1-18:0, 2-18:1) in the system. PI 3-P 5-kinase (1-18:0, 2-18:1), vacuolar membrane (EC 2.7.1.150), encoded by KQC44139.1. Reaction included by getModelFromHomology
- ATP + 1-phosphatidyl-1D-myo-inositol (1-18:1, 2-18:1) => ADP + H+ + 1-phosphatidyl-1D-myo-inositol 3-phosphate (1-18:1, 2-18:1) in the system. phosphatidylinositol 3-kinase (1-18:1, 2-18:1), vacuolar membrane (EC 2.7.1.137, 2.7.11.1), encoded by KQC45509.1 and KQC42336.1. Reaction included by getModelFromHomology
- ATP + 1-phosphatidyl-1D-myo-inositol 3-phosphate (1-18:1, 2-18:1) => ADP + H+ + 1-phosphatidyl-1D-myo-inositol 3,5-bisphosphate (1-18:1, 2-18:1) in the system. PI 3-P 5-kinase (1-18:1, 2-18:1), vacuolar membrane (EC 2.7.1.150), encoded by KQC44139.1. Reaction included by getModelFromHomology

Subsystem: Phagosome